A KEGG organism pathway
Organism: Staphylococcus aureus subsp. aureus ED133 (Prokaryotes > Bacteria > Bacilli > Staphylococcus)
The steps and any description are KEGG's general ones. This genome's genes are matched to them by orthology.

[Genes]
* SAOV_0784: glycosyl transferase, group 4 family protein [K02851; EC 2.7.8.33, 2.7.8.35]

This pathway is O-Antigen repeat unit biosynthesis - Staphylococcus aureus subsp. aureus ED133.
KEGG pathway sue00542
Class: Metabolism > Glycan biosynthesis and metabolism
